Pathway: Phenylalanine metabolism - Bacillus thuringiensis HD-771
KEGG pathway bti00360
Organism: Bacillus thuringiensis HD-771 (Prokaryotes > Bacteria > Bacilli > Bacillus)
Genes are placed on KEGG's reference pathway by orthology. The organism may not use every step.
Class: Metabolism > Amino acid metabolism

[Reactions]
  (3S)-3-Hydroxyadipyl-CoA => 3-Oxoadipyl-CoA. (3S)-3-Hydroxyadipyl-CoA + NAD+ <=> 3-Oxoadipyl-CoA + NADH + H+ (R06941, EC 1.1.1.157). Catalysed by 3-hydroxybutyryl-CoA dehydrogenase: BTG_21660.
  Phenylpyruvate <=> L-Phenylalanine. L-Phenylalanine + 2-Oxoglutarate <=> Phenylpyruvate + L-Glutamate (R00694, EC 2.6.1.1, 2.6.1.9). Catalysed by aspartate aminotransferase: BTG_13015; histidinol-phosphate aminotransferase: BTG_04630, BTG_13150.
  Phenylpyruvate => 2-Hydroxyphenylacetate. Phenylpyruvate + Oxygen <=> 2-Hydroxyphenylacetate + CO2 (R01372, EC 1.13.11.27). Catalysed by 4-hydroxyphenylpyruvate dioxygenase: BTG_19790.
  D-Phenylalanine <=> Phenylpyruvate. D-Phenylalanine + 2-Oxoglutarate <=> Phenylpyruvate + D-Glutamate (R01582, EC 2.6.1.21). Catalysed by D-alanine transaminase: BTG_08835, BTG_22235.
  L-Phenylalanine => Phenylpyruvate. L-Phenylalanine + H2O + Oxygen <=> Phenylpyruvate + Ammonia + Hydrogen peroxide (R00689, EC 1.4.3.2). Catalysed by L-amino-acid oxidase: BTG_09870, BTG_10320.
  2-Phenylacetamide => Phenylacetic acid. 2-Phenylacetamide + H2O <=> Phenylacetic acid + Ammonia (R02540, EC 3.5.1.4). Catalysed by amidase: BTG_06750, BTG_09650, BTG_10335.
  Phenethylamine <=> Phenylacetaldehyde. Phenethylamine + Oxygen + H2O <=> Phenylacetaldehyde + Ammonia + Hydrogen peroxide (R02613, EC 1.4.3.4). Catalysed by monoamine oxidase: BTG_09870, BTG_10320.
  L-Phenylalanine => L-Tyrosine. Tetrahydrobiopterin + L-Phenylalanine + Oxygen <=> Dihydrobiopterin + L-Tyrosine + H2O (R01795, EC 1.14.16.1). Catalysed by phenylalanine-4-hydroxylase: BTG_27295.

[Compounds on the reference map, across all species]
Pyruvate; Acetyl-CoA; Succinate; L-Phenylalanine; L-Tyrosine; Acetaldehyde; Succinyl-CoA; Fumarate; Phenylpyruvate; trans-Cinnamate; Benzoyl-CoA; Phenylacetyl-CoA; 2-Hydroxy-2,4-pentadienoate; Phenylacetaldehyde; 4-Hydroxyphenylacetate; 3-(2-Hydroxyphenyl)propanoate; trans-2-Hydroxycinnamate; alpha-Oxo-benzeneacetic acid; 3-Oxoadipyl-CoA; D-Phenylalanine; 2-Phenylacetamide; 2-Hydroxy-3-phenylpropenoate; N-Acetyl-L-phenylalanine; 4-Hydroxy-2-oxopentanoate; 3-(2,3-Dihydroxyphenyl)propanoate; Phenylacetylglutamine; 2-Hydroxy-6-oxonona-2,4-diene-1,9-dioate; Phenethylamine; 3-Hydroxyphenylacetate; Phenylacetylglycine; Phenyllactate; Phenylpropanoate; 2-Hydroxyphenylacetate; Phenylethyl alcohol; 2,6-Dihydroxyphenylacetate; Phenylacetic acid; 3-(3-Hydroxyphenyl)propanoic acid; cis-3-(Carboxy-ethyl)-3,5-cyclo-hexadiene-1,2-diol; trans-3-Hydroxycinnamate; cis-3-(3-Carboxyethenyl)-3,5-cyclohexadiene-1,2-diol; trans-2,3-Dihydroxycinnamate; 2-Hydroxy-6-ketononatrienedioate; 5-Carboxy-2-pentenoyl-CoA; (3S)-3-Hydroxyadipyl-CoA; Phenylglyoxylyl-CoA; 3-Oxo-5,6-dehydrosuberyl-CoA; 3-Oxo-5,6-dehydrosuberyl-CoA semialdehyde; 2-Oxepin-2(3H)-ylideneacetyl-CoA; 2-(1,2-Epoxy-1,2-dihydrophenyl)acetyl-CoA; Polyporic acid

[Related pathways]
  Glycolysis / Gluconeogenesis; Citrate cycle (TCA cycle); Tyrosine metabolism; Benzoate degradation; Phenylalanine, tyrosine and tryptophan biosynthesis; Styrene degradation
